A KEGG organism pathway
Organism: Bacillus thuringiensis serovar chinensis CT-43 (Prokaryotes > Bacteria > Bacilli > Bacillus)
The steps and any description are KEGG's general ones. This genome's genes are matched to them by orthology.

[Genes]
* fliE (CT43_CH1570): flagellar hook-basal body protein [K02408]
* fliF (CT43_CH1571): flagellar MS-ring protein [K02409]
* fliG (CT43_CH1572): flagellar motor switch protein G [K02410]
* fliH (CT43_CH1573): flagellar assembly protein H [K02411]
* fliI (CT43_CH1574): flagellum-specific ATP synthase [K02412; EC 7.4.2.8]
* fliM (CT43_CH1587): flagellar motor switch protein FliM [K02416]
* CT43_CH1556: flagellar motor switch protein [K02417]
* CT43_CH1586: flagellar motor switch protein [K02417]
* CT43_CH1588: flagellar motor switch protein [K02417]
* fliP (CT43_CH1590): flagellar biosynthesis protein FliP [K02419]
* fliQ (CT43_CH1591): flagellar biosynthesis protein FliQ [K02420]
* fliR (CT43_CH1592): flagellar biosynthesis protein FliR [K02421]
* flhA (CT43_CH1594): Flagellar biosynthesis protein FlhA [K02400]
* flhB (CT43_CH1593): flagellar biosynthesis protein FlhB [K02401]
* flgB (CT43_CH1568): flagellar basal body rod protein FlgB [K02387]
* flgC (CT43_CH1569): flagellar basal body rod protein FlgC [K02388]
* flgD (CT43_CH1577): flagellar basal body rod modification protein [K02389]
* flgE (CT43_CH1578): flagellar hook protein FlgE [K02390]
* flgG (CT43_CH1596): flagellar basal body rod protein FlgG [K02392]
* flgK (CT43_CH1563): flagellar hook-associated protein FlgK [K02396]
* flgL (CT43_CH1564): flagellar hook-associated protein FlgL [K02397]
* CT43_CH1583: flagellin [K02406]
* CT43_CH1584: flagellin [K02406]
* fliD (CT43_CH1565): flagellar capping protein [K02407]
* CT43_CH1566: flagellar protein fliS [K02422]
* CT43_CH4532: flagellar motor protein MotA [K02556]
* motB (CT43_CH4531): flagellar motor protein MotB [K02557]
* CT43_CH0824: cystine-binding protein [K02424]
* sigA (CT43_CH4308): RNA polymerase sigma factor RpoD [K03086]
* sigL (CT43_CH5170): RNA polymerase factor sigma-54 [K03092]

This pathway is Flagellar assembly - Bacillus thuringiensis serovar chinensis CT-43.
KEGG pathway btc02040
Class: Cellular Processes > Cell motility
